Organism: Bos taurus
Category: Metabolite Pathway / Metabolic
Propagated by homology from SMP0017455

Reactions among these elements
1. Dihydroxyacetone phosphate + NADH => Glycerol 3-phosphate + NAD; catalyst: Glycerol-3-phosphate dehydrogenase [NAD(+)], cytoplasmic (GPD1)
2. Pentadecanoyl-CoA + Glycerol 3-phosphate => Coenzyme A + LysoPA(15:0/0:0); catalyst: Glycerol-3-phosphate acyltransferase (GNPAT), glycerol-3-phosphate acyltransferase
3. LysoPA(15:0/0:0) + Osbondoyl-CoA => Coenzyme A + PA(15:0/22:5(4Z,7Z,10Z,13Z,16Z)); catalyst: 1-Acyl-sn-glycerol-3-phosphate acyltransferase (AGPAT1)
4. PA(15:0/22:5(4Z,7Z,10Z,13Z,16Z)) + Water => DG(15:0/22:5(4Z,7Z,10Z,13Z,16Z)/0:0) + Phosphate; catalyst: Phosphatidate phosphatase
5. DG(15:0/22:5(4Z,7Z,10Z,13Z,16Z)/0:0) + Eicosapentaenoyl-CoA => TG(15:0/22:5(4Z,7Z,10Z,13Z,16Z)/20:5(5Z,8Z,11Z,14Z,17Z)) + Coenzyme A; catalyst: Diacylglycerol O-acyltransferase

Proteins
Glycerol-3-phosphate dehydrogenase [NAD(+)], cytoplasmic (GPD1, Q5EA88)

Metabolites
Coenzyme A; DG(15:0/22:5(4Z,7Z,10Z,13Z,16Z)/0:0); Dihydroxyacetone phosphate; Eicosapentaenoyl-CoA; Glycerol 3-phosphate; Hydrogen Ion; LysoPA(15:0/0:0); NAD; NADH; Osbondoyl-CoA; PA(15:0/22:5(4Z,7Z,10Z,13Z,16Z)); Pentadecanoyl-CoA; Phosphate; TG(15:0/22:5(4Z,7Z,10Z,13Z,16Z)/20:5(5Z,8Z,11Z,14Z,17Z)); Water

Description
A triglyceride (TG, triacylglycerol, TAG, or triacylglyceride) is an ester derived from glycerol and three fatty acids. Triglycerides are the main constituents of body fat in humans and other animals, as well as vegetable fat. They are also present in the blood to enable the bidirectional transference of adipose fat and blood glucose from the liver, and are a major component of human skin oils. (Wikipedia) De novo biosynthesis of triglycerides is also known as the phosphatidic acid pathway, and it is mainly associated with the liver and adipose tissue. All membrane-localized enzymes are coloured dark green in the image. First, dihydroxyacetone phosphate (or glycerone phosphate) from glycolysis is used by the cytosolic enzyme glycerol-3-phosphate dehydrogenase [NAD(+)] to synthesize sn-glycerol 3-phosphate. Second, the mitochondrial outer membrane enzyme glycerol-3-phosphate acyltransferase esterifies an acyl-group to the sn-1 position of sn-glycerol 3-phosphate to form 1-acyl-sn-glycerol 3-phosphate (lysophosphatidic acid or LPA). The next three steps are localized to the endoplasmic reticulum membrane. The enzyme 1-acyl-sn-glycerol-3-phosphate acyltransferase converts LPA into phosphatidic acid (1,2-diacyl-sn-glycerol 3-phosphate) by esterifying an acyl-group to the sn-2 position of the glycerol backbone. Next, magnesium-dependent phosphatidate phosphatase catalyzes the conversion of phosphatidic acid into diacylglycerol. Last, the enzyme diacylglycerol O-acyltransferase synthesizes triacylglycerol from diacylglycerol and a fatty acyl-CoA.

References
PMID 16305752, PMID 16276094, PMID 11860120, PMID 19393038, PMID 11827942, PMID 12077321

Pathway: De Novo Triacylglycerol Biosynthesis TG(15:0/22:5(4Z,7Z,10Z,13Z,16Z)/20:5(5Z,8Z,11Z,14Z,17Z)) (SMP0151695)